Pathway: Peptidoglycan biosynthesis - Klebsiella pneumoniae CG43
KEGG pathway kpi00550
Organism: Klebsiella pneumoniae CG43 (Prokaryotes > Bacteria > Enterobacteria > Klebsiella)
Projected from a reference pathway through KEGG orthologs, so not all of it need apply to this organism.
Class: Metabolism > Glycan biosynthesis and metabolism

Peptidoglycan is a macromolecule made of long aminosugar strands cross-linked by short peptides. It forms the cell wall in bacteria surrounding the cytoplasmic membrane. The glycan strands are typically comprised of repeating N-acetylglucosamine (GlcNAc) and N-acetylmuramic acid (MurNAc) disaccharides. Each MurNAc is linked to a peptide of three to five amino acid residues. Disaccharide subunits are first assembled on the cytoplasmic side of the bacterial membrane on a polyisoprenoid anchor (lipid I and II). Polymerization of disaccharide subunits by transglycosylases and cross-linking of glycan strands by transpeptidases occur on the other side of the membrane. Bacterial cell wall biosynthesis inhibitors form a major class of antibiotics.

Reactions:
* UDP-N-acetyl-alpha-D-glucosamine => UDP-N-acetyl-3-(1-carboxyvinyl)-D-glucosamine. Phosphoenolpyruvate + UDP-N-acetyl-alpha-D-glucosamine <=> UDP-N-acetyl-3-(1-carboxyvinyl)-D-glucosamine + Orthophosphate (R00660, EC 2.5.1.7). Catalysed by UDP-N-acetylglucosamine 1-carboxyvinyltransferase: D364_18475.
* UDP-N-acetyl-3-(1-carboxyvinyl)-D-glucosamine => UDP-N-acetylmuramate. UDP-N-acetylmuramate + NAD+ <=> UDP-N-acetyl-3-(1-carboxyvinyl)-D-glucosamine + NADH + H+ (R03191, EC 1.3.1.98). Catalysed by UDP-N-acetylmuramate dehydrogenase: murB (D364_22160).
* UDP-N-acetylmuramate => UDP-N-acetylmuramoyl-L-alanine. ATP + UDP-N-acetylmuramate + L-Alanine <=> ADP + Orthophosphate + UDP-N-acetylmuramoyl-L-alanine (R03193, EC 6.3.2.8). Catalysed by UDP-N-acetylmuramate--alanine ligase: murC (D364_00430).
* UDP-N-acetylmuramoyl-L-alanine => UDP-N-acetylmuramoyl-L-alanyl-D-glutamate. ATP + UDP-N-acetylmuramoyl-L-alanine + D-Glutamate <=> ADP + Orthophosphate + UDP-N-acetylmuramoyl-L-alanyl-D-glutamate (R02783, EC 6.3.2.9). Catalysed by UDP-N-acetylmuramoylalanine--D-glutamate ligase: murD (D364_00415).
* UDP-N-acetylmuramoyl-L-alanyl-gamma-D-glutamyl-L-lysine + D-Alanyl-D-alanine => UDPMurNAc(oyl-L-Ala-D-gamma-Glu-L-Lys-D-Ala-D-Ala). ATP + UDP-N-acetylmuramoyl-L-alanyl-gamma-D-glutamyl-L-lysine + D-Alanyl-D-alanine <=> ADP + Orthophosphate + UDPMurNAc(oyl-L-Ala-D-gamma-Glu-L-Lys-D-Ala-D-Ala) (R04573, EC 6.3.2.10). Catalysed by UDP-N-acetylmuramoyl-tripeptide--D-alanyl-D-alanine ligase: murF (D364_00405).
* UDPMurNAc(oyl-L-Ala-D-gamma-Glu-L-Lys-D-Ala-D-Ala) + di-trans,poly-cis-Undecaprenyl phosphate => MurAc(oyl-L-Ala-D-gamma-Glu-L-Lys-D-Ala-D-Ala)-diphospho-undecaprenol. UDPMurNAc(oyl-L-Ala-D-gamma-Glu-L-Lys-D-Ala-D-Ala) + di-trans,poly-cis-Undecaprenyl phosphate <=> UMP + MurAc(oyl-L-Ala-D-gamma-Glu-L-Lys-D-Ala-D-Ala)-diphospho-undecaprenol (R05629, EC 2.7.8.13). Catalysed by phospho-N-acetylmuramoyl-pentapeptide-transferase: mraY (D364_00410).
* MurAc(oyl-L-Ala-D-gamma-Glu-L-Lys-D-Ala-D-Ala)-diphospho-undecaprenol => Undecaprenyl-diphospho-N-acetylmuramoyl-(N-acetylglucosamine)-L-alanyl-gamma-D-glutamyl-L-lysyl-D-alanyl-D-alanine. MurAc(oyl-L-Ala-D-gamma-Glu-L-Lys-D-Ala-D-Ala)-diphospho-undecaprenol + UDP-N-acetyl-alpha-D-glucosamine <=> Undecaprenyl-diphospho-N-acetylmuramoyl-(N-acetylglucosamine)-L-alanyl-gamma-D-glutamyl-L-lysyl-D-alanyl-D-alanine + UDP (R05662, EC 2.4.1.227). Catalysed by UDP-N-acetylglucosamine--N-acetylmuramyl-(pentapeptide) pyrophosphoryl-undecaprenol N-acetylglucosamine transferase: murG (D364_00425).
* UDP-N-acetylmuramoyl-L-alanyl-D-glutamate => UDP-N-acetylmuramoyl-L-alanyl-gamma-D-glutamyl-meso-2,6-diaminopimelate. ATP + UDP-N-acetylmuramoyl-L-alanyl-D-glutamate + meso-2,6-Diaminoheptanedioate <=> ADP + Orthophosphate + UDP-N-acetylmuramoyl-L-alanyl-gamma-D-glutamyl-meso-2,6-diaminopimelate (R02788, EC 6.3.2.13). Catalysed by UDP-N-acetylmuramoyl-L-alanyl-D-glutamate--2,6-diaminopimelate ligase: murE (D364_00400).
* UDP-N-acetylmuramoyl-L-alanyl-gamma-D-glutamyl-meso-2,6-diaminopimelate + D-Alanyl-D-alanine => UDP-N-acetylmuramoyl-L-alanyl-D-glutamyl-6-carboxy-L-lysyl-D-alanyl-D-alanine. ATP + UDP-N-acetylmuramoyl-L-alanyl-gamma-D-glutamyl-meso-2,6-diaminopimelate + D-Alanyl-D-alanine <=> ADP + Orthophosphate + UDP-N-acetylmuramoyl-L-alanyl-D-glutamyl-6-carboxy-L-lysyl-D-alanyl-D-alanine (R04617, EC 6.3.2.10). Catalysed by UDP-N-acetylmuramoyl-tripeptide--D-alanyl-D-alanine ligase: murF.
* UDP-N-acetylmuramoyl-L-alanyl-D-glutamyl-6-carboxy-L-lysyl-D-alanyl-D-alanine + di-trans,poly-cis-Undecaprenyl phosphate => Undecaprenyl-diphospho-N-acetylmuramoyl-L-alanyl-D-glutamyl-meso-2,6-diaminopimeloyl-D-alanyl-D-alanine. UDP-N-acetylmuramoyl-L-alanyl-D-glutamyl-6-carboxy-L-lysyl-D-alanyl-D-alanine + di-trans,poly-cis-Undecaprenyl phosphate <=> UMP + Undecaprenyl-diphospho-N-acetylmuramoyl-L-alanyl-D-glutamyl-meso-2,6-diaminopimeloyl-D-alanyl-D-alanine (R05630, EC 2.7.8.13). Catalysed by phospho-N-acetylmuramoyl-pentapeptide-transferase: mraY.
* Undecaprenyl-diphospho-N-acetylmuramoyl-L-alanyl-D-glutamyl-meso-2,6-diaminopimeloyl-D-alanyl-D-alanine => Undecaprenyl-diphospho-N-acetylmuramoyl-(N-acetylglucosamine)-L-alanyl-D-glutamyl-meso-2,6-diaminopimeloyl-D-alanyl-D-alanine. Undecaprenyl-diphospho-N-acetylmuramoyl-L-alanyl-D-glutamyl-meso-2,6-diaminopimeloyl-D-alanyl-D-alanine + UDP-N-acetyl-alpha-D-glucosamine <=> Undecaprenyl-diphospho-N-acetylmuramoyl-(N-acetylglucosamine)-L-alanyl-D-glutamyl-meso-2,6-diaminopimeloyl-D-alanyl-D-alanine + UDP (R05032, EC 2.4.1.227). Catalysed by UDP-N-acetylglucosamine--N-acetylmuramyl-(pentapeptide) pyrophosphoryl-undecaprenol N-acetylglucosamine transferase: murG.
* UDP-N-acetyl-3-(1-carboxyvinyl)-D-glucosamine => UDP-N-acetylmuramate. UDP-N-acetylmuramate + NADP+ <=> UDP-N-acetyl-3-(1-carboxyvinyl)-D-glucosamine + NADPH + H+ (R03192, EC 1.3.1.98). Catalysed by UDP-N-acetylmuramate dehydrogenase: murB.
* D-Alanine <=> D-Alanyl-D-alanine. ATP + 2 D-Alanine <=> ADP + Orthophosphate + D-Alanyl-D-alanine (R01150, EC 6.3.2.4). Catalysed by D-alanine-D-alanine ligase: ddl (D364_00435), D364_01645.
* trans,trans-Farnesyl diphosphate => di-trans,poly-cis-Undecaprenyl diphosphate. trans,trans-Farnesyl diphosphate + 8 Isopentenyl diphosphate <=> di-trans,poly-cis-Undecaprenyl diphosphate + 8 Diphosphate (R06447, EC 2.5.1.31). Catalysed by undecaprenyl diphosphate synthase: D364_00900.
* di-trans,poly-cis-Undecaprenyl diphosphate => di-trans,poly-cis-Undecaprenyl phosphate. di-trans,poly-cis-Undecaprenyl diphosphate + H2O <=> di-trans,poly-cis-Undecaprenyl phosphate + Orthophosphate (R05627, EC 3.6.1.27). Catalysed by undecaprenyl-diphosphatase: D364_17825; undecaprenyl-diphosphatase: D364_04585.

Other genes on the map:
* mtgA (D364_18565): monofunctional biosynthetic peptidoglycan transglycosylase [K03814; EC 2.4.99.28]
* mrcA (D364_19270): penicillin-binding protein 1a [K05366; EC 2.4.99.28, 3.4.16.4]
* mrcB (D364_00785): bifunctional glycosyl transferase/transpeptidase [K05365; EC 2.4.99.28, 3.4.16.4]
* D364_14635: penicillin-binding protein 1C [K05367; EC 2.4.99.28]
* D364_00420: cell division protein FtsW [K03588; EC 2.4.99.28]
* D364_03495: cell wall shape-determining protein [K05837; EC 2.4.99.28]
* D364_03500: penicillin-binding protein 2 [K05515; EC 3.4.16.4]
* D364_09320: penicillin-binding protein 2 [K05515; EC 3.4.16.4]
* D364_00395: cell division protein FtsI [K03587; EC 3.4.16.4]
* D364_11885: cell division protein FtsI [K03587; EC 3.4.16.4]
* D364_03485: D-alanyl-D-alanine carboxypeptidase [K07258; EC 3.4.16.4]
* D364_04575: D-alanyl-D-alanine carboxypeptidase [K07258; EC 3.4.16.4]
* D364_12590: D-alanyl-D-alanine carboxypeptidase [K07258; EC 3.4.16.4]
* D364_18440: D-alanyl-D-alanine carboxypeptidase [K07259; EC 3.4.16.4, 3.4.21.-]
